One subsystem of model (SysBioChalmers/EnzymeConstrained_humanModels), a genome-scale metabolic model of Homo sapiens: 2696 reactions and 572 genes (part 4 of 15).

434. HMR_6297
   isocitrate [mitochondria] + PEP [cytosol] <=> isocitrate [cytosol] + PEP [mitochondria]
   Genes: SLC25A1
   Evidence: PMID 14598172

435. HMR_6290
   H+ [cytosol] + isocitrate [cytosol] + succinate [mitochondria] => H+ [mitochondria] + isocitrate [mitochondria] + succinate [cytosol]
   Genes: SLC25A1
   Evidence: PMID 14598172

436. Mitochondrial Carrier (Mc) Tcdb:2.A.29.7.2
   isocitrate [mitochondria] + malate [cytosol] <=> isocitrate [cytosol] + malate [mitochondria]
   Genes: SLC25A1
   Evidence: PMID 14598172, 16919238, 17173541, 18406340, 8132483

437. HMR_6292
   H+ [cytosol] + isocitrate [cytosol] + oxalate [mitochondria] => H+ [mitochondria] + isocitrate [mitochondria] + oxalate [cytosol]
   Genes: SLC25A1
   Evidence: PMID 14598172

438. Mitochondrial Carrier (Mc) Tcdb:2.A.29.7.2
   isocitrate [mitochondria] + succinate [cytosol] <=> isocitrate [cytosol] + succinate [mitochondria]
   Genes: SLC25A1
   Evidence: PMID 14598172, 16919238, 17173541, 18406340, 8132483

439. HMR_6986
   isocitrate [cytosol] <=> isocitrate [peroxisome]

440. Mitochondrial Carrier (Mc) Tcdb:2.A.29.7.2
   isocitrate [mitochondria] + oxalate [cytosol] <=> isocitrate [cytosol] + oxalate [mitochondria]
   Genes: SLC25A1
   Evidence: PMID 14598172, 16919238, 17173541, 18406340, 8132483

441. HMR_6296
   cis-aconitate [cytosol] + H+ [cytosol] + oxalate [mitochondria] => cis-aconitate [mitochondria] + H+ [mitochondria] + oxalate [cytosol]
   Genes: SLC25A1
   Evidence: PMID 14598172

442. Mitochondrial Carrier (Mc) Tcdb:2.A.29.7.2
   cis-aconitate [mitochondria] + succinate [cytosol] <=> cis-aconitate [cytosol] + succinate [mitochondria]
   Genes: SLC25A1
   Evidence: PMID 14598172, 16919238, 17173541, 18406340, 8132483

443. HMR_6295
   cis-aconitate [cytosol] + H+ [cytosol] + malate [mitochondria] => cis-aconitate [mitochondria] + H+ [mitochondria] + malate [cytosol]
   Genes: SLC25A1
   Evidence: PMID 14598172

444. Mitochondrial Carrier (Mc) Tcdb:2.A.29.7.2
   cis-aconitate [mitochondria] + malate [cytosol] <=> cis-aconitate [cytosol] + malate [mitochondria]
   Genes: SLC25A1
   Evidence: PMID 14598172, 16919238, 17173541, 18406340, 8132483

445. Mitochondrial Carrier (Mc) Tcdb:2.A.29.7.2
   cis-aconitate [mitochondria] + oxalate [cytosol] <=> cis-aconitate [cytosol] + oxalate [mitochondria]
   Genes: SLC25A1
   Evidence: PMID 14598172, 16919238, 17173541, 18406340, 8132483

446. HMR_6331
   oxalate [mitochondria] + Pi [cytosol] <=> oxalate [cytosol] + Pi [mitochondria]
   Genes: SLC25A10
   Evidence: PMID 14598172, 10585886, 4424886, 4441366, 5099217, 8329439

447. HMR_8736
   oxalate [cytosol] + 2 sulfate [extracellular] => oxalate [extracellular] + 2 sulfate [cytosol]
   Genes: SLC26A6

448. HMR_4871
   malonate [cytosol] + sulfate [mitochondria] <=> malonate [mitochondria] + sulfate [cytosol]
   Genes: SLC25A10
   Evidence: PMID 14598172, 10585886, 4424886, 4441366, 5099217, 8329439

449. HMR_4870
   malonate [mitochondria] + Pi [cytosol] <=> malonate [cytosol] + Pi [mitochondria]
   Genes: SLC25A10
   Evidence: PMID 14598172, 10585886, 4424886, 4441366, 5099217, 8329439

450. HMR_4872
   malonate [cytosol] + sulfite [mitochondria] <=> malonate [mitochondria] + sulfite [cytosol]
   Genes: SLC25A10
   Evidence: PMID 14598172, 10585886, 4424886, 4441366, 5099217, 8329439

451. HMR_4184, EC 1.8.2.1
   2 ferricytochrome C [mitochondria] + H2O [cytosol] + sulfite [cytosol] => 2 ferrocytochrome C [mitochondria] + 2 H+ [cytosol] + sulfate [cytosol]
   Genes: SUOX
   Evidence: PMID 17459792

452. Transport of 5-Hydroxyindoleacetate
   sulfate [cytosol] + 5-hydroxyindoleacetate [extracellular] <=> 5-hydroxyindoleacetate [cytosol] + sulfate [extracellular]
   Genes: SLC4A1

453. HMR_7699
   2 Na+ [extracellular] + sulfate [extracellular] => 2 Na+ [cytosol] + sulfate [cytosol]
   Genes: SLC13A1 or SLC13A4

454. Transport of Quinolinic Acid
   sulfate [cytosol] + quinolinate [extracellular] <=> quinolinate [cytosol] + sulfate [extracellular]
   Genes: SLC22A6

455. HMR_7700
   3 Na+ [extracellular] + sulfate [extracellular] => 3 Na+ [cytosol] + sulfate [cytosol]
   Genes: SLC13A1

456. Folate Transport by Oats
   folate [extracellular] + sulfate [cytosol] <=> folate [cytosol] + sulfate [extracellular]
   Genes: SLC22A7 or SLC22A8 or SLC22A11

457. HMR_9590
   2 H+ [extracellular] + sulfate [extracellular] => 2 H+ [cytosol] + sulfate [cytosol]
   Genes: SLC26A1 or SLC26A2

458. HMR_4864
   succinate [cytosol] + sulfite [mitochondria] <=> succinate [mitochondria] + sulfite [cytosol]
   Genes: SLC25A10
   Evidence: PMID 14598172, 10585886, 4424886, 4441366, 5099217, 8329439

459. HMR_4862
   Pi [cytosol] + succinate [mitochondria] <=> Pi [mitochondria] + succinate [cytosol]
   Genes: SLC25A10
   Evidence: PMID 14598172, 10585886, 4424886, 4441366, 5099217, 8329439

460. HMR_6522
   malate [cytosol] + thiosulfate [mitochondria] <=> malate [mitochondria] + thiosulfate [cytosol]
   Genes: SLC25A10

461. HMR_5432
   HCO3- [cytosol] + Na+ [cytosol] => HCO3- [extracellular] + Na+ [extracellular]
   Genes: SLC4A7

462. HMR_5448
   HCO3- [cytosol] + 2 Na+ [cytosol] => HCO3- [extracellular] + 2 Na+ [extracellular]
   Genes: SLC4A4 or SLC4A5
   Evidence: PMID 14722772

463. HMR_6096
   HCO3- [cytosol] + thyroxine [extracellular] => HCO3- [extracellular] + thyroxine [cytosol]
   Genes: SLCO1A2 or SLCO4A1 or SLCO1B1 or SLCO1C1

464. HMR_6055
   thyroxine [cytosol] <=> thyroxine [extracellular]
   Genes: SLCO4A1 or SLCO1B1 or SLCO1C1 or SLC16A2 or SLCO3A1
   Evidence: PMID 12883891, 12856180, 11023036, 1554704, 18021224, 4553030, 793184, 8725559, 8781017, 12739169

465. HMR_6098
   HCO3- [cytosol] + triiodothyronine [extracellular] => HCO3- [extracellular] + triiodothyronine [cytosol]
   Genes: SLCO1A2 or SLCO4A1 or SLCO1B3 or SLCO1B1 or SLCO1C1

466. HMR_6056
   triiodothyronine [cytosol] <=> triiodothyronine [extracellular]
   Genes: SLC16A2
   Evidence: PMID 12883891, 12856180, 11023036, 1554704, 18021224, 4553030, 793184, 8725559, 8781017, 12739169

467. HMR_6797
   triiodothyronine [cytosol] <=> triiodothyronine [endoplasmic reticulum]

468. HMR_6101
   HCO3- [cytosol] + prostaglandin E2 [extracellular] => HCO3- [extracellular] + prostaglandin E2 [cytosol]
   Genes: SLCO1A2 or SLCO4A1 or SLCO2A1 or SLCO3A1

469. HMR_8935
   ATP [cytosol] + H2O [cytosol] + prostaglandin E2 [cytosol] => ADP [cytosol] + Pi [cytosol] + prostaglandin E2 [extracellular]
   Genes: ABCC4

470. HMR_6246
   prostaglandin E2 [extracellular] => prostaglandin E2 [cytosol]
   Genes: SLC22A2 or SLC22A3 or SLCO2A1 or SLC22A1 or SLCO3A1
   Evidence: PMID 12883891, 12856180, 11023036, 1554704, 18021224, 4553030, 793184, 8725559, 8781017, 12739169

471. Prostaglandine E2 Transport (ATP-Dependent)
   ATP [cytosol] + H2O [cytosol] + prostaglandin E2 [cytosol] => ADP [cytosol] + H+ [cytosol] + Pi [cytosol] + prostaglandin E2 [extracellular]
   Genes: ABCC4
   Evidence: PMID 11447229, 12637526, 12835412

472. HMR_6532
   2 chloride [extracellular] + HCO3- [cytosol] => 2 chloride [cytosol] + HCO3- [extracellular]
   Genes: SLC4A8 or SLC4A10 or SLC26A6

473. HMR_6534
   chloride [extracellular] + 2 HCO3- [cytosol] => chloride [cytosol] + 2 HCO3- [extracellular]
   Genes: SLC26A8 or SLC26A7 or SLC26A2 or SLC26A9

474. HMR_7651
   estradiol-17beta 3-glucuronide [extracellular] + HCO3- [cytosol] => estradiol-17beta 3-glucuronide [cytosol] + HCO3- [extracellular]
   Genes: SLCO1A2 or SLCO4A1 or SLCO1B3 or SLCO1B1 or SLCO1C1

475. HMR_7650
   ATP [cytosol] + estradiol-17beta 3-glucuronide [cytosol] + H2O [cytosol] => ADP [cytosol] + estradiol-17beta 3-glucuronide [extracellular] + Pi [cytosol]
   Genes: ABCC4

476. 17Beta-Estradiol 3-Glucosiduronic Acid Transport by ABCa8
   ATP [cytosol] + estradiol-17beta 3-glucuronide [extracellular] + H2O [cytosol] => ADP [cytosol] + estradiol-17beta 3-glucuronide [cytosol] + H+ [cytosol] + Pi [cytosol]
   Genes: ABCA8

477. HMR_7649
   estradiol-17beta 3-glucuronide [cytosol] <=> estradiol-17beta 3-glucuronide [endoplasmic reticulum]
   Genes: SLCO1A2 or SLCO4A1 or SLCO1B3 or SLCO1B1 or SLCO1C1

478. 17-Beta-D-Glucuronide Transport (ATP-Dependent)
   ATP [cytosol] + estradiol-17beta 3-glucuronide [cytosol] + H2O [cytosol] => ADP [cytosol] + estradiol-17beta 3-glucuronide [extracellular] + H+ [cytosol] + Pi [cytosol]
   Genes: ABCC4
   Evidence: PMID 11447229, 12637526, 12835412

479. HMR_8076
   2 HCO3- [cytosol] + Na+ [cytosol] => 2 HCO3- [extracellular] + Na+ [extracellular]
   Genes: SLC4A7 or SLC4A4 or SLC4A9 or SLC4A5

480. HMR_8077
   3 HCO3- [cytosol] + Na+ [cytosol] => 3 HCO3- [extracellular] + Na+ [extracellular]
   Genes: SLC4A7 or SLC4A4 or SLC4A9 or SLC4A5

481. HMR_8551
   HCO3- [cytosol] + leukotriene C4 [extracellular] => HCO3- [extracellular] + leukotriene C4 [cytosol]
   Genes: SLCO1B3 or SLCO1B1

482. HMR_1082
   leukotriene C4 [cytosol] => leukotriene C4 [extracellular]
   Genes: ABCC1
   Evidence: PMID 2753893, 10064732

483. Leukotriene Transport by ABCa8
   ATP [cytosol] + H2O [cytosol] + leukotriene C4 [extracellular] => ADP [cytosol] + H+ [cytosol] + leukotriene C4 [cytosol] + Pi [cytosol]
   Genes: ABCA8

484. HMR_8635
   bilirubin [extracellular] + HCO3- [cytosol] => bilirubin [cytosol] + HCO3- [extracellular]
   Genes: SLCO1B1

485. HMR_8879
   glycocholate [extracellular] + HCO3- [cytosol] => glycocholate [cytosol] + HCO3- [extracellular]
   Genes: SLCO1A2 or SLCO1B3 or SLCO1B1

486. HMR_1852
   glycocholate [cytosol] + lepidimoide [cytosol] <=> glycocholate [extracellular] + lepidimoide [extracellular]
   Genes: SLC10A1
   Evidence: PMID 15975683

487. ABC Bile Acid Transporter
   ATP [cytosol] + glycocholate [cytosol] + H2O [cytosol] => ADP [cytosol] + glycocholate [extracellular] + H+ [cytosol] + Pi [cytosol]
   Genes: ABCB11 or ABCC3 or ABCC11
   Evidence: PMID 9738950, 9806540, 9813153

488. HMR_8932
   HCO3- [cytosol] + prostaglandin D2 [extracellular] => HCO3- [extracellular] + prostaglandin D2 [cytosol]
   Genes: SLCO2A1

489. HMR_8933
   HCO3- [cytosol] + prostaglandin E1 [extracellular] => HCO3- [extracellular] + prostaglandin E1 [cytosol]
   Genes: SLCO2A1

490. HMR_8934
   ATP [cytosol] + H2O [cytosol] + prostaglandin E1 [cytosol] => ADP [cytosol] + Pi [cytosol] + prostaglandin E1 [extracellular]
   Genes: ABCC4

491. HMR_6268
   prostaglandin E1 [extracellular] => prostaglandin E1 [cytosol]
   Genes: SLCO2A1 or SLCO3A1
   Evidence: PMID 12883891, 12856180, 11023036, 1554704, 18021224, 4553030, 793184, 8725559, 8781017, 12739169

492. Prostaglandine E1 Transport (ATP-Dependent), EC 2.8.2.2
   ATP [cytosol] + H2O [cytosol] + prostaglandin E1 [cytosol] => ADP [cytosol] + H+ [cytosol] + Pi [cytosol] + prostaglandin E1 [extracellular]
   Genes: ABCC4
   Evidence: PMID 11447229, 12637526, 12835412

493. HMR_8936
   HCO3- [cytosol] + prostaglandin H2 [extracellular] => HCO3- [extracellular] + prostaglandin H2 [cytosol]
   Genes: SLCO2A1

494. HMR_6273
   prostaglandin H2 [cytosol] <=> prostaglandin H2 [extracellular]
   Genes: SLC22A10
   Evidence: PMID 12883891, 12856180, 11023036, 1554704, 18021224, 4553030, 793184, 8725559, 8781017, 12739169

495. Resistance-Nodulation-Cell Division (Rnd) Tcdb:2.A.60.1.14
   glutathionyl-leukotriene C4 [cytosol] + HCO3- [cytosol] + Chenodeoxycholate [extracellular] => glutathionyl-leukotriene C4 [extracellular] + HCO3- [extracellular] + Chenodeoxycholate [cytosol]
   Genes: SLCO1A2
   Evidence: PMID 11076394, 11076396, 14579113

496. ATP-Binding Cassette (ABC) Tcdb:3.A.1.208.2
   ATP [cytosol] + H2O [cytosol] + Chenodeoxycholate [cytosol] => ADP [cytosol] + H+ [cytosol] + Pi [cytosol] + Chenodeoxycholate [extracellular]
   Genes: ABCC2
   Evidence: PMID 14716480, 15209530, 15297262

497. Glycoside-Pentoside-Hexuronide (Gph):Cation Symporter Tcdb:2.A.28.1.1
   2 Na+ [extracellular] + Chenodeoxycholate [extracellular] => 2 Na+ [cytosol] + Chenodeoxycholate [cytosol]
   Genes: SLC10A1
   Evidence: PMID 11076396, 11819755, 17404808, 6384004

498. Facilitated Diffusion
   Chenodeoxycholate [cytosol] <=> Chenodeoxycholate [endoplasmic reticulum]
   Evidence: PMID 15975683

499. Formation of Sulfochenodeoxycholate
   PAPS + Chenodeoxycholate => H+ + PAP + sulfochenodeoxycholate  (cytosol)
   Genes: SULT2A1
   Evidence: PMID 19131563, 16949895

500. Resistance-Nodulation-Cell Division (Rnd) Tcdb:2.A.60.1.14
   HCO3- [cytosol] + S-glutathionyl-2-4-dinitrobenzene [cytosol] + Chenodeoxycholate [extracellular] => HCO3- [extracellular] + S-glutathionyl-2-4-dinitrobenzene [extracellular] + Chenodeoxycholate [cytosol]
   Genes: SLCO1A2
   Evidence: PMID 11076394, 11076396, 14579113

501. Resistance-Nodulation-Cell Division (Rnd) Tcdb:2.A.60.1.14
   HCO3- [cytosol] + S-glutathionyl-ethacrynic acid [cytosol] + Chenodeoxycholate [extracellular] => HCO3- [extracellular] + S-glutathionyl-ethacrynic acid [extracellular] + Chenodeoxycholate [cytosol]
   Genes: SLCO1A2
   Evidence: PMID 11076394, 11076396, 14579113

502. Resistance-Nodulation-Cell Division (Rnd) Tcdb:2.A.60.1.5
   glutathionyl-leukotriene C4 [cytosol] + HCO3- [cytosol] + 10-HETE [extracellular] => 10-HETE [cytosol] + glutathionyl-leukotriene C4 [extracellular] + HCO3- [extracellular]
   Genes: SLCO1B1
   Evidence: PMID 11076396, 14579113

503. Resistance-Nodulation-Cell Division (Rnd) Tcdb:2.A.60.1.5
   HCO3- [cytosol] + S-glutathionyl-2-4-dinitrobenzene [cytosol] + 10-HETE [extracellular] => 10-HETE [cytosol] + HCO3- [extracellular] + S-glutathionyl-2-4-dinitrobenzene [extracellular]
   Genes: SLCO1B1
   Evidence: PMID 11076396, 14579113

504. Resistance-Nodulation-Cell Division (Rnd) Tcdb:2.A.60.1.5
   HCO3- [cytosol] + S-glutathionyl-ethacrynic acid [cytosol] + 10-HETE [extracellular] => 10-HETE [cytosol] + HCO3- [extracellular] + S-glutathionyl-ethacrynic acid [extracellular]
   Genes: SLCO1B1
   Evidence: PMID 11076396, 14579113

505. Transport by OATP1B Carriers into Extracellular Space
   coproporphyrin I [extracellular] + HCO3- [cytosol] => coproporphyrin I [cytosol] + HCO3- [extracellular]
   Genes: SLCO1B3 or SLCO1B1
   Evidence: PMID 26383540

506. Transport by Atb Binding Cassette Transporter ABCc2 into Extracellular Space, EC 3.6.3.44
   ATP [cytosol] + coproporphyrin I [cytosol] + H2O [cytosol] => ADP [cytosol] + coproporphyrin I [extracellular] + H+ [cytosol] + Pi [cytosol]
   Genes: ABCC2
   Evidence: PMID 19656454

507. Transport by OATP1B Carriers into Extracellular Space, EC 3.6.3.44
   coproporphyrin III [extracellular] + HCO3- [cytosol] => coproporphyrin III [cytosol] + HCO3- [extracellular]
   Genes: SLCO1B3 or SLCO1B1 or SLCO2B1
   Evidence: PMID 26383540

508. Transport by Atb Binding Cassette Transporter ABCc2 into Extracellular Space
   ATP [cytosol] + coproporphyrin III [cytosol] + H2O [cytosol] => ADP [cytosol] + coproporphyrin III [extracellular] + H+ [cytosol] + Pi [cytosol]
   Genes: ABCC2 or ABCB6
   Evidence: PMID 19656454, 25573285

509. Transport of Glutarate, Extracellular, Antiport
   AKG [extracellular] + Glutarate [cytosol] <=> AKG [cytosol] + Glutarate [extracellular]
   Genes: SLC22A8

510. Transport by Oat1/Oat3 into Extracellular Space
   AKG [cytosol] + 5-hydroxytryptophol [extracellular] <=> 5-hydroxytryptophol [cytosol] + AKG [extracellular]
   Genes: SLC22A8 or SLC22A6
   Evidence: PMID 14737013

511. HMR_5442
   ATP [cytosol] + GSH [cytosol] + H2O [cytosol] => ADP [cytosol] + GSH [extracellular] + Pi [cytosol]
   Genes: ABCC5

512. HMR_4940
   GSH [cytosol] + Pi [mitochondria] <=> GSH [mitochondria] + Pi [cytosol]
   Genes: SLC25A10
   Evidence: PMID 15845418, 16600197, 9639574

513. HMR_1035
   GSH [cytosol] <=> GSH [endoplasmic reticulum]

514. ATP-Binding Cassette (ABC) Tcdb:3.A.1.208.15, EC 2.3.1.86
   ATP [cytosol] + GSH [cytosol] + H2O [cytosol] => ADP [cytosol] + GSH [extracellular] + H+ [cytosol] + Pi [cytosol]
   Genes: ABCC5
   Evidence: PMID 16858612

515. HMR_6020
   pyruvate [cytosol] + retinoate [extracellular] <=> pyruvate [extracellular] + retinoate [cytosol]
   Genes: SLC16A8 or SLC16A6 or SLC16A7 or SLC16A3 or SLC16A1 or SLC16A4 or SLC16A5
   Evidence: PMID 12739169

516. HMR_4928
   H+ [extracellular] + pyruvate [extracellular] => H+ [cytosol] + pyruvate [cytosol]
   Genes: SLC16A8 or SLC16A6 or SLC16A7 or SLC16A3 or SLC16A1 or SLC16A4 or SLC16A5
   Evidence: PMID 12739169, 18305372

517. HMR_6015
   acetate [cytosol] + pyruvate [extracellular] <=> acetate [extracellular] + pyruvate [cytosol]
   Genes: SLC16A8 or SLC16A6 or SLC16A7 or SLC16A3 or SLC16A1 or SLC16A4 or SLC16A5
   Evidence: PMID 12739169

518. HMR_6031
   acetate [cytosol] + formate [extracellular] <=> acetate [extracellular] + formate [cytosol]
   Genes: SLC16A8 or SLC16A6 or SLC16A7 or SLC16A3 or SLC16A1 or SLC16A4 or SLC16A5
   Evidence: PMID 12739169

519. HMR_6032
   acetate [cytosol] + propanoate [extracellular] <=> acetate [extracellular] + propanoate [cytosol]
   Genes: SLC16A8 or SLC16A6 or SLC16A7 or SLC16A3 or SLC16A1 or SLC16A4 or SLC16A5
   Evidence: PMID 12739169

520. HMR_6033
   acetate [extracellular] + L-lactate [cytosol] <=> acetate [cytosol] + L-lactate [extracellular]
   Genes: SLC16A8 or SLC16A6 or SLC16A7 or SLC16A3 or SLC16A1 or SLC16A4 or SLC16A5
   Evidence: PMID 12739169

521. HMR_6034
   acetate [cytosol] + butyrate [extracellular] <=> acetate [extracellular] + butyrate [cytosol]
   Genes: SLC16A8 or SLC16A6 or SLC16A7 or SLC16A3 or SLC16A1 or SLC16A4 or SLC16A5
   Evidence: PMID 12739169

522. HMR_6035
   acetate [cytosol] + retinoate [extracellular] <=> acetate [extracellular] + retinoate [cytosol]
   Genes: SLC16A8 or SLC16A6 or SLC16A7 or SLC16A3 or SLC16A1 or SLC16A4 or SLC16A5
   Evidence: PMID 12739169

523. HMR_6040
   formate [cytosol] + retinoate [extracellular] <=> formate [extracellular] + retinoate [cytosol]
   Genes: SLC16A8 or SLC16A6 or SLC16A7 or SLC16A3 or SLC16A1 or SLC16A4 or SLC16A5
   Evidence: PMID 12739169

524. HMR_6016
   formate [cytosol] + pyruvate [extracellular] <=> formate [extracellular] + pyruvate [cytosol]
   Genes: SLC16A8 or SLC16A6 or SLC16A7 or SLC16A3 or SLC16A1 or SLC16A4 or SLC16A5
   Evidence: PMID 12739169

525. HMR_6037
   formate [cytosol] + propanoate [extracellular] <=> formate [extracellular] + propanoate [cytosol]
   Genes: SLC16A8 or SLC16A6 or SLC16A7 or SLC16A3 or SLC16A1 or SLC16A4 or SLC16A5
   Evidence: PMID 12739169

526. HMR_6038
   formate [extracellular] + L-lactate [cytosol] <=> formate [cytosol] + L-lactate [extracellular]
   Genes: SLC16A8 or SLC16A6 or SLC16A7 or SLC16A3 or SLC16A1 or SLC16A4 or SLC16A5
   Evidence: PMID 12739169

527. HMR_6039
   butyrate [cytosol] + formate [extracellular] <=> butyrate [extracellular] + formate [cytosol]
   Genes: SLC16A8 or SLC16A6 or SLC16A7 or SLC16A3 or SLC16A1 or SLC16A4 or SLC16A5
   Evidence: PMID 12739169

528. HMR_6043
   butyrate [cytosol] + propanoate [extracellular] <=> butyrate [extracellular] + propanoate [cytosol]
   Genes: SLC16A8 or SLC16A6 or SLC16A7 or SLC16A3 or SLC16A1 or SLC16A4 or SLC16A5
   Evidence: PMID 12739169

529. HMR_6048
   butyrate [extracellular] + L-lactate [cytosol] <=> butyrate [cytosol] + L-lactate [extracellular]
   Genes: SLC16A8 or SLC16A6 or SLC16A7 or SLC16A3 or SLC16A1 or SLC16A4 or SLC16A5
   Evidence: PMID 12739169

530. HMR_6051
   butyrate [cytosol] + retinoate [extracellular] <=> butyrate [extracellular] + retinoate [cytosol]
   Genes: SLC16A8 or SLC16A6 or SLC16A7 or SLC16A3 or SLC16A1 or SLC16A4 or SLC16A5
   Evidence: PMID 12739169

531. Butyrate Transport by Smct1
   butyrate [extracellular] + Na+ [extracellular] <=> butyrate [cytosol] + Na+ [cytosol]
   Genes: SLC5A8

532. Butyrate Mitochondrial Transport via Proton Symport, Reversible
   butyrate [cytosol] + H+ [cytosol] <=> H+ [mitochondria] + butyrate [mitochondria]
   Genes: SLC16A1

533. Butyrate Transport via Proton Symport, Reversible
   butyrate [extracellular] + H+ [extracellular] <=> butyrate [cytosol] + H+ [cytosol]
   Genes: SLC16A1
   Evidence: PMID 10510291, 11827462, 12739169, 7835905, 8476015, 9508842, 9649795, 9824713

534. HMR_6044
   propanoate [cytosol] + retinoate [extracellular] <=> propanoate [extracellular] + retinoate [cytosol]
   Genes: SLC16A8 or SLC16A6 or SLC16A7 or SLC16A3 or SLC16A1 or SLC16A4 or SLC16A5
   Evidence: PMID 12739169

535. HMR_6017
   propanoate [cytosol] + pyruvate [extracellular] <=> propanoate [extracellular] + pyruvate [cytosol]
   Genes: SLC16A8 or SLC16A6 or SLC16A7 or SLC16A3 or SLC16A1 or SLC16A4 or SLC16A5
   Evidence: PMID 12739169

536. HMR_6042
   L-lactate [cytosol] + propanoate [extracellular] <=> L-lactate [extracellular] + propanoate [cytosol]
   Genes: SLC16A8 or SLC16A6 or SLC16A7 or SLC16A3 or SLC16A1 or SLC16A4 or SLC16A5
   Evidence: PMID 12739169

537. HMR_5998
   H+ [extracellular] + L-lactate [extracellular] => H+ [cytosol] + L-lactate [cytosol]
   Genes: SLC16A8 or SLC16A6 or SLC16A7 or SLC16A3 or SLC16A1 or SLC16A4 or SLC16A5
   Evidence: PMID 12739169, 18305372

538. HMR_6018
   L-lactate [cytosol] + pyruvate [extracellular] <=> L-lactate [extracellular] + pyruvate [cytosol]
   Genes: SLC16A8 or SLC16A6 or SLC16A7 or SLC16A3 or SLC16A1 or SLC16A4 or SLC16A5
   Evidence: PMID 12739169

539. HMR_6049
   L-lactate [cytosol] + retinoate [extracellular] <=> L-lactate [extracellular] + retinoate [cytosol]
   Genes: SLC16A8 or SLC16A6 or SLC16A7 or SLC16A3 or SLC16A1 or SLC16A4 or SLC16A5
   Evidence: PMID 12739169

540. HMR_8515
   L-lactate [extracellular] + Na+ [extracellular] => L-lactate [cytosol] + Na+ [cytosol]
   Genes: SLC5A8

541. HMR 9622
   L-lactate [cytosol] + urate [extracellular] => L-lactate [extracellular] + urate [cytosol]
   Genes: SLC22A12

542. HMR_5446
   ATP [cytosol] + H2O [cytosol] + urate [cytosol] => ADP [cytosol] + Pi [cytosol] + urate [extracellular]
   Genes: ABCC4
   Evidence: PMID 16586096

543. HMR_9198
   urate [extracellular] => urate [cytosol]
   Genes: SLC2A9

544. ATP-Binding Cassette (ABC) Tcdb:3.A.1.208.7, EC 2.3.1.86
   ATP [cytosol] + H2O [cytosol] + urate [cytosol] => ADP [cytosol] + H+ [cytosol] + Pi [cytosol] + urate [extracellular]
   Genes: ABCC4
   Evidence: PMID 16586096

545. HMR_5411
   H+ [cytosol] + L-lactate [cytosol] <=> H+ [mitochondria] + L-lactate [mitochondria]
   Genes: SLC16A1
   Evidence: PMID 12811560, 18305372

546. HMR_3007
   H+ [cytosol] + L-lactate [cytosol] <=> H+ [peroxisome] + L-lactate [peroxisome]
   Genes: SLC16A1
   Evidence: PMID 12739169, 18305372

547. Transport of L-Lactate via Diffusion, Mitochondrial, EC 2.3.1.21
   L-lactate [cytosol] => L-lactate [mitochondria]
   Genes: AQP9
   Evidence: PMID 12096044, 16126913, 9733774

548. HMR_4926
   H+ [cytosol] + pyruvate [cytosol] => H+ [mitochondria] + pyruvate [mitochondria]
   Genes: MPC1 or MPC2 or MPC1L
   Evidence: PMID 12739169, 18305372

549. HMR_4930
   H+ [cytosol] + pyruvate [cytosol] <=> H+ [peroxisome] + pyruvate [peroxisome]
   Genes: SLC16A8 or SLC16A6 or SLC16A7 or SLC16A3 or SLC16A1 or SLC16A4 or SLC16A5
   Evidence: PMID 12739169, 18305372

550. Pyruvate Transport by Smct1
   Na+ [extracellular] + pyruvate [extracellular] <=> Na+ [cytosol] + pyruvate [cytosol]
   Genes: SLC5A8

551. Propionate Transport by Smct1
   Na+ [extracellular] + propanoate [extracellular] <=> Na+ [cytosol] + propanoate [cytosol]
   Genes: SLC5A8

552. HMR_6529
   chloride [extracellular] + 2 formate [cytosol] => chloride [cytosol] + 2 formate [extracellular]
   Genes: SLC26A4

553. HMR_8670
   2 chloride [extracellular] + formate [cytosol] => 2 chloride [cytosol] + formate [extracellular]
   Genes: SLC26A6

554. HMR_4944
   formate [cytosol] <=> formate [mitochondria]
   Genes: SLC19A1
   Evidence: PMID 11300510, 16171773, 18288723, 3768436, 911815

555. HMR_4942
   formate [cytosol] <=> formate [endoplasmic reticulum]
   Genes: SLC19A1
   Evidence: PMID 11300510, 16171773, 18288723, 3768436, 911815

556. HMR_5292
   acetate [cytosol] <=> acetate [mitochondria]
   Genes: SLC16A12 or SLC16A9 or SLC16A13
   Evidence: PMID 11004451, 911815

557. HMR_8496
   acetate [cytosol] <=> acetate [Golgi apparatus]
   Genes: SLC16A12 or SLC16A9 or SLC16A13

558. HMR_4977
   acetoacetate [cytosol] + H+ [cytosol] => acetoacetate [mitochondria] + H+ [mitochondria]
   Genes: SLC16A1
   Evidence: PMID 12739169, 18305372

559. HMR_5016
   (R)-3-hydroxybutanoate [cytosol] + H+ [cytosol] => (R)-3-hydroxybutanoate [mitochondria] + H+ [mitochondria]
   Genes: SLC16A1
   Evidence: PMID 12739169, 18305372

560. HMR_5015
   (R)-3-hydroxybutanoate [mitochondria] + H+ [inner mitochondria] => (R)-3-hydroxybutanoate [cytosol] + H+ [mitochondria]

561. HMR_8075
   2-hydroxybutyrate [extracellular] + H+ [extracellular] => 2-hydroxybutyrate [cytosol] + H+ [cytosol]
   Genes: SLC16A7 or SLC16A3 or SLC16A1

562. HMR_6533
   2 chloride [extracellular] + hydroxide [cytosol] => 2 chloride [cytosol] + hydroxide [extracellular]
   Genes: SLC26A6

563. HMR_7682
   5-formyl-THF [cytosol] + hydroxide [extracellular] <=> 5-formyl-THF [extracellular] + hydroxide [cytosol]
   Genes: SLC19A1
   Evidence: PMID 9602167

564. 5-Formyltetrahydrofolate Transport via Anion Exchange
   5-formyl-THF [extracellular] + H2O [cytosol] <=> 5-formyl-THF [cytosol] + H2O [extracellular]
   Genes: SLC19A1
   Evidence: PMID 11375437, 14770311

565. HMR_7683
   5-methyl-THF [cytosol] + hydroxide [extracellular] <=> 5-methyl-THF [extracellular] + hydroxide [cytosol]
   Genes: SLC19A1
   Evidence: PMID 9602167

566. HMR_3916
   5-methyl-THF [cytosol] <=> 5-methyl-THF [extracellular]
   Genes: FOLR1 or FOLR3

567. 5-Methyltetrahydrofolate Transport via Anion Exchange
   5-methyl-THF [extracellular] + H2O [cytosol] <=> 5-methyl-THF [cytosol] + H2O [extracellular]
   Genes: SLC19A1
   Evidence: PMID 11375437, 14770311

568. HMR_7685
   hydroxide [extracellular] + THF [cytosol] <=> hydroxide [cytosol] + THF [extracellular]
   Genes: SLC19A1
   Evidence: PMID 9602167

569. HMR_7686
   hydroxide [cytosol] + thiamin-P [extracellular] <=> hydroxide [extracellular] + thiamin-P [cytosol]
   Genes: SLC19A1
   Evidence: PMID 9602167

570. HMR_7687
   3 hydroxide [extracellular] + thiamin-PPP [cytosol] => 3 hydroxide [cytosol] + thiamin-PPP [extracellular]
   Genes: SLC19A1
   Evidence: PMID 9602167

571. Hydroxyprogesterone Transport, Antiport
   20alpha-hydroxy-4-pregnen-3-one [extracellular] + hydroxide [cytosol] <=> 20alpha-hydroxy-4-pregnen-3-one [cytosol] + hydroxide [extracellular]
   Genes: SLC19A1
   Evidence: PMID 17687501

572. Transport of Trans-4-Coumarate, Extracellular
   4-coumarate [cytosol] + hydroxide [extracellular] <=> hydroxide [cytosol] + 4-coumarate [extracellular]
   Genes: SLC22A11
   Evidence: PMID 21538853, 17229912

573. Transport by Rfc into Extracellular Space
   hydroxide [cytosol] + 5,10-methylene-THF [extracellular] <=> 5,10-methylene-THF [cytosol] + hydroxide [extracellular]
   Genes: SLC19A1
   Evidence: PMID 12852262

574. Transport by ABCa11 into Extracellular Space
   5,10-methylene-THF [cytosol] + ATP [cytosol] + H2O [cytosol] => ADP [cytosol] + H+ [cytosol] + Pi [cytosol] + 5,10-methylene-THF [extracellular]
   Genes: ABCB4 or ABCC2 or ABCC1 or ABCC5 or ABCG2 or ABCC11 or ABCC4
   Evidence: PMID 21568705

575. Transport by Pcet into Extracellular Space
   H+ [extracellular] + 5,10-methylene-THF [extracellular] => 5,10-methylene-THF [cytosol] + H+ [cytosol]
   Genes: SLC46A1
   Evidence: PMID 24653705, 23609145

576. HMR_3950
   5,10-methylene-THF [cytosol] <=> 5,10-methylene-THF [mitochondria]

577. Transport by Folr into Extracellular Space, EC 3.6.3.44
   5,10-methylene-THF [extracellular] => 5,10-methylene-THF [cytosol]
   Genes: FOLR1 or FOLR3 or FOLR2
   Evidence: PMID 21568705

578. Thiamine Monophosphate Transport in via Anion Antiport
   H2O [cytosol] + thiamin-P [extracellular] <=> H2O [extracellular] + thiamin-P [cytosol]
   Genes: SLC19A1
   Evidence: PMID 10542220, 14770311

579. Tetrahydrofolate Transport via Anion Antiport
   H2O [cytosol] + THF [extracellular] <=> H2O [extracellular] + THF [cytosol]
   Genes: SLC19A1
   Evidence: PMID 11375437, 14770311

580. HMR_6526
   2 chloride [extracellular] + Na+ [extracellular] + NH4+ [extracellular] => 2 chloride [cytosol] + Na+ [cytosol] + NH4+ [cytosol]
   Genes: SLC12A2 or SLC12A1

581. HMR_6527
   chloride [extracellular] + NH4+ [extracellular] => chloride [cytosol] + NH4+ [cytosol]
   Genes: SLC12A7 or SLC12A4 or SLC12A6

582. HMR_8671
   chloride [extracellular] + 2 iodide [cytosol] => chloride [cytosol] + 2 iodide [extracellular]
   Genes: SLC26A4

583. HMR 6989
   iodide [extracellular] + Na+ [extracellular] => iodide [cytosol] + Na+ [cytosol]
   Genes: SLC5A5

584. HMR_7739
   iodide [cytosol] => iodide [extracellular]
   Genes: SLC5A8

585. HMR_8924
   iodide [extracellular] + 2 Na+ [extracellular] => iodide [cytosol] + 2 Na+ [cytosol]
   Genes: SLC5A5

586. HMR_9591
   alanine [extracellular] + chloride [extracellular] + 2 Na+ [extracellular] => alanine [cytosol] + chloride [cytosol] + 2 Na+ [cytosol]
   Genes: SLC6A9 or SLC6A14

587. HMR_5458
   alanine [cytosol] + glycine [extracellular] <=> alanine [extracellular] + glycine [cytosol]
   Genes: SLC7A5 or SLC7A10 or SLC3A2
   Evidence: PMID 14770309, 14770310

588. HMR_5077
   alanine [extracellular] => alanine [cytosol]
   Genes: SLC7A2 or SLC7A8 or SLC7A5 or SLC36A1 or SLC7A10 or SLC7A1 or SLC43A1 or SLC7A7 or SLC7A3 or SLC43A2 or SLC3A2
   Evidence: PMID 12930836, 16288981, 911815, 10049700, 10574970, 11389679, 11557028, 11564694, 12824232, 14574404

589. HMR_5473
   alanine [cytosol] + glutamine [extracellular] <=> alanine [extracellular] + glutamine [cytosol]
   Genes: SLC7A5 or SLC7A10 or SLC3A2
   Evidence: PMID 14770309, 14770310

590. HMR_5305
   alanine [extracellular] + Na+ [extracellular] => alanine [cytosol] + Na+ [cytosol]
   Genes: SLC7A2 or SLC6A15 or SLC1A5 or SLC38A1 or SLC1A4 or SLC38A2 or SLC38A4 or SLC7A1 or SLC7A3 or SLC6A19 or SLC6A14
   Evidence: PMID 12845534, 10823827, 11452978, 15632147

591. HMR_5474
   alanine [cytosol] + serine [extracellular] <=> alanine [extracellular] + serine [cytosol]
   Genes: SLC7A5
   Evidence: PMID 14770309, 14770310

592. HMR_5307
   alanine [extracellular] + H+ [cytosol] + 2 Na+ [extracellular] => alanine [cytosol] + H+ [extracellular] + 2 Na+ [cytosol]
   Genes: SLC38A5 or SLC38A3

593. HMR_5475
   alanine [cytosol] + methionine [extracellular] <=> alanine [extracellular] + methionine [cytosol]
   Genes: SLC7A5
   Evidence: PMID 14770309, 14770310

594. HMR_5476
   alanine [cytosol] + tryptophan [extracellular] <=> alanine [extracellular] + tryptophan [cytosol]
   Genes: SLC7A5
   Evidence: PMID 14770309, 14770310

595. HMR_5477
   alanine [cytosol] + phenylalanine [extracellular] <=> alanine [extracellular] + phenylalanine [cytosol]
   Genes: SLC7A5
   Evidence: PMID 14770309, 14770310

596. HMR_5478
   alanine [cytosol] + tyrosine [extracellular] <=> alanine [extracellular] + tyrosine [cytosol]
   Genes: SLC7A5
   Evidence: PMID 14770309, 14770310

597. HMR_5479
   alanine [cytosol] + cysteine [extracellular] <=> alanine [extracellular] + cysteine [cytosol]
   Genes: SLC7A5
   Evidence: PMID 14770309, 14770310

598. HMR_5480
   alanine [cytosol] + leucine [extracellular] <=> alanine [extracellular] + leucine [cytosol]
   Genes: SLC7A5
   Evidence: PMID 14770309, 14770310

599. HMR_5481
   alanine [cytosol] + proline [extracellular] <=> alanine [extracellular] + proline [cytosol]
   Genes: SLC7A5
   Evidence: PMID 14770309, 14770310

600. HMR_5482
   alanine [cytosol] + asparagine [extracellular] <=> alanine [extracellular] + asparagine [cytosol]
   Genes: SLC7A5
   Evidence: PMID 14770309, 14770310

601. HMR_5483
   alanine [cytosol] + valine [extracellular] <=> alanine [extracellular] + valine [cytosol]
   Genes: SLC7A5
   Evidence: PMID 14770309, 14770310

602. HMR_5484
   alanine [cytosol] + threonine [extracellular] <=> alanine [extracellular] + threonine [cytosol]
   Genes: SLC7A5
   Evidence: PMID 14770309, 14770310

603. HMR_5485
   alanine [cytosol] + homoserine [extracellular] <=> alanine [extracellular] + homoserine [cytosol]
   Genes: SLC7A5
   Evidence: PMID 14770309, 14770310

604. HMR_5486
   alanine [cytosol] + isoleucine [extracellular] <=> alanine [extracellular] + isoleucine [cytosol]
   Genes: SLC7A5
   Evidence: PMID 14770309, 14770310

605. HMR_5602
   alanine [extracellular] + glycine [cytosol] + Na+ [extracellular] => alanine [cytosol] + glycine [extracellular] + Na+ [cytosol]
   Genes: SLC7A6 or SLC7A5
   Evidence: PMID 14770309, 14770310

606. HMR_5587
   alanine [cytosol] + glycine [extracellular] + Na+ [extracellular] => alanine [extracellular] + glycine [cytosol] + Na+ [cytosol]
   Genes: SLC7A6 or SLC7A5
   Evidence: PMID 14770309, 14770310

607. HMR_5603
   alanine [extracellular] + glutamine [cytosol] + Na+ [extracellular] => alanine [cytosol] + glutamine [extracellular] + Na+ [cytosol]
   Genes: SLC7A6 or SLC1A5
   Evidence: PMID 14770309, 14770310

608. HMR_5618
   alanine [cytosol] + glutamine [extracellular] + Na+ [extracellular] => alanine [extracellular] + glutamine [cytosol] + Na+ [cytosol]
   Genes: SLC7A6 or SLC1A5
   Evidence: PMID 14770309, 14770310

609. HMR_5604
   alanine [extracellular] + Na+ [extracellular] + serine [cytosol] => alanine [cytosol] + Na+ [cytosol] + serine [extracellular]
   Genes: SLC7A6 or SLC1A5 or SLC1A4
   Evidence: PMID 14770309, 14770310

610. HMR_5633
   alanine [cytosol] + Na+ [extracellular] + serine [extracellular] => alanine [extracellular] + Na+ [cytosol] + serine [cytosol]
   Genes: SLC7A6 or SLC1A5 or SLC1A4
   Evidence: PMID 14770309, 14770310

611. HMR_5605
   alanine [extracellular] + methionine [cytosol] + Na+ [extracellular] => alanine [cytosol] + methionine [extracellular] + Na+ [cytosol]
   Genes: SLC7A6 or SLC7A5
   Evidence: PMID 14770309, 14770310

612. HMR_5648
   alanine [cytosol] + methionine [extracellular] + Na+ [extracellular] => alanine [extracellular] + methionine [cytosol] + Na+ [cytosol]
   Genes: SLC7A6 or SLC7A5
   Evidence: PMID 14770309, 14770310

613. HMR_5606
   alanine [extracellular] + Na+ [extracellular] + tryptophan [cytosol] => alanine [cytosol] + Na+ [cytosol] + tryptophan [extracellular]
   Genes: SLC7A6 or SLC7A5
   Evidence: PMID 14770309, 14770310

614. HMR_5663
   alanine [cytosol] + Na+ [extracellular] + tryptophan [extracellular] => alanine [extracellular] + Na+ [cytosol] + tryptophan [cytosol]
   Genes: SLC7A6 or SLC7A5
   Evidence: PMID 14770309, 14770310

615. HMR_5607
   alanine [extracellular] + Na+ [extracellular] + phenylalanine [cytosol] => alanine [cytosol] + Na+ [cytosol] + phenylalanine [extracellular]
   Genes: SLC7A6 or SLC7A5
   Evidence: PMID 14770309, 14770310

616. HMR_5678
   alanine [cytosol] + Na+ [extracellular] + phenylalanine [extracellular] => alanine [extracellular] + Na+ [cytosol] + phenylalanine [cytosol]
   Genes: SLC7A6
   Evidence: PMID 14770309, 14770310

617. HMR_5608
   alanine [extracellular] + Na+ [extracellular] + tyrosine [cytosol] => alanine [cytosol] + Na+ [cytosol] + tyrosine [extracellular]
   Genes: SLC7A6 or SLC7A5
   Evidence: PMID 14770309, 14770310

618. HMR_5693
   alanine [cytosol] + Na+ [extracellular] + tyrosine [extracellular] => alanine [extracellular] + Na+ [cytosol] + tyrosine [cytosol]
   Genes: SLC7A6
   Evidence: PMID 14770309, 14770310

619. HMR_5609
   alanine [extracellular] + cysteine [cytosol] + Na+ [extracellular] => alanine [cytosol] + cysteine [extracellular] + Na+ [cytosol]
   Genes: SLC7A6 or SLC1A5 or SLC1A4
   Evidence: PMID 14770309, 14770310

620. HMR_5708
   alanine [cytosol] + cysteine [extracellular] + Na+ [extracellular] => alanine [extracellular] + cysteine [cytosol] + Na+ [cytosol]
   Genes: SLC7A6 or SLC1A5 or SLC1A4
   Evidence: PMID 14770309, 14770310

621. HMR_5610
   alanine [extracellular] + leucine [cytosol] + Na+ [extracellular] => alanine [cytosol] + leucine [extracellular] + Na+ [cytosol]
   Genes: SLC7A6 or SLC7A5
   Evidence: PMID 14770309, 14770310

Subsystem: Transport reactions